Propanoate metabolism in Lactobacillus casei ATCC 334
Subsystem of AGORA2 Lactobacillus casei ATCC 334, a genome-scale metabolic model of Lactobacillus casei ATCC 334, version 2.01. It holds 3 reactions and 4 genes.
Reactions are grouped by the subsystem they have in other AGORA2 strains.

1. 2-Oxobutanoate formate lyase, EC 2.3.1.54
   2-Oxobutanoate + CoA => Formate + Propanoyl-CoA  (cytoplasm)
   Genes: 321967.8.peg.1367

2. Phosphate acetyltransferase, EC 2.3.1.8
   phosphate + Propanoyl-CoA => CoA + Propanoyl phosphate  (cytoplasm)
   Genes: 321967.8.peg.955

3. Propionate kinase, EC 2.7.2.1
   ADP + Propanoyl phosphate <=> ATP + Propionate  (cytoplasm)
   Genes: 321967.8.peg.177 or 321967.8.peg.2117